One subsystem of C_beijerinckii_13821 (DriesClose/Validation-PaRMMoSaHN), a genome-scale metabolic model of an organism or community that the file does not name: 5 reactions and 7 genes.

reaction | equation | compartment | EC | gene rule | PMID
dTTP:alpha-D-glucose-1-phosphate thymidylyltransferase | Glucose-1-phosphate + TTP <=> PPi + dTDPglucose | cytosol | 2.7.7.24 | EGBHEG_04220 or EGBHEG_07315 | -
dTDPglucose 4,6-hydro-lyase | dTDPglucose => H2O + dTDP-4-oxo-6-deoxy-D-glucose | cytosol | 4.2.1.46 | EGBHEG_04205 or EGBHEG_07325 | -
dTDP-4-acetamido-4,6-dideoxy-D-glucose:2-oxoglutarate aminotransferase | H+ + 2-Oxoglutarate + CoA + dTDP-4-acetamido-4,6-dideoxy-D-glucose <=> L-Glutamate + Acetyl-CoA + dTDP-4-oxo-6-deoxy-D-glucose | cytosol | 2.6.1.33 | EGBHEG_02275 | -
dTDP-4-amino-4,6-dideoxy-D-glucose:2-oxoglutarate aminotransferase | 2-Oxoglutarate + dTDP-4-amino-4,6-dideoxy-D-glucose <=> L-Glutamate + dTDP-4-oxo-6-deoxy-D-glucose | cytosol | 2.6.1.33 | EGBHEG_02275 | -
dTDP-4-amino-4,6-dideoxy-D-galactose:2-oxoglutarate aminotransferase | 2-Oxoglutarate + dTDP-4-amino-4,6-dideoxy-D-galactose <=> L-Glutamate + dTDP-4-oxo-6-deoxy-D-glucose | cytosol | 2.6.1.33 | EGBHEG_02275 or EGBHEG_04225 or EGBHEG_06695 | -

Genes: EGBHEG_04220, EGBHEG_07315, EGBHEG_04205, EGBHEG_07325, EGBHEG_02275, EGBHEG_04225, EGBHEG_06695

Subsystem: dTDP-D-desosamine biosynthesis